One subsystem of Burkholderia.gladioli_23_model (LanCong07/maize), a genome-scale metabolic model of Burkholderia gladioli: 64 reactions and 1 gene.
The model file names no subsystems; reactions are grouped by the subsystem or pathway that their identifiers have in BiGG, VMH, KEGG or MetaCyc, so a group may be only a fragment of its pathway.

1. 2-acyl-glycerophospho-ethanolamine acyltransferase (n-C12:0)
   2-Acyl-sn-glycero-3-phosphoethanolamine (n-C12:0) + ATP + Dodecanoate (n-C12:0) -> AMP + Phosphatidylethanolamine (didodecanoyl, n-C12:0) + Diphosphate  (cytosol)

2. 2-acyl-glycerophospho-ethanolamine acyltransferase (n-C14:0)
   2-Acyl-sn-glycero-3-phosphoethanolamine (n-C14:0) + ATP + Tetradecanoate (n-C14:0) -> AMP + Phosphatidylethanolamine (ditetradecanoyl, n-C14:0) + Diphosphate  (cytosol)

3. 2-acyl-glycerophospho-ethanolamine acyltransferase (n-C14:1)
   2-Acyl-sn-glycero-3-phosphoethanolamine (n-C14:1) + ATP + Tetradecenoate (n-C14:1) -> AMP + Phosphatidylethanolamine (ditetradec-7-enoyl, n-C14:1) + Diphosphate  (cytosol)

4. 2-acyl-glycerophospho-ethanolamine acyltransferase (n-C16:1)
   2-Acyl-sn-glycero-3-phosphoethanolamine (n-C16:1) + ATP + Hexadecenoate (n-C16:1) -> AMP + Phosphatidylethanolamine (dihexadec-9enoyl, n-C16:1) + Diphosphate  (cytosol)

5. 2-acyl-glycerophospho-glycerol acyltransferase (n-C16:0)
   2-Acyl-sn-glycero-3-phosphoglycerol (n-C16:0) + ATP + Hexadecanoate (n-C16:0) -> AMP + Phosphatidylglycerol (dihexadecanoyl, n-C16:0) + Diphosphate  (cytosol)

6. Cardiolipin synthase (n-C16:0)
   2 Phosphatidylglycerol (dihexadecanoyl, n-C16:0) <-> Cardiolipin (tetrahexadecanoyl, n-C16:0) + Glycerol  (cytosol)

7. CLS
   CDP-1,2-dihexadecanoylglycerol + Phosphatidylglycerol (dihexadecanoyl, n-C16:0) <-> Cardiolipin (tetrahexadecanoyl, n-C16:0) + CMP + H+  (cytosol)

8. 2-acyl-glycerophospho-glycerol acyltransferase (n-C18:0)
   2-Acyl-sn-glycero-3-phosphoglycerol (n-C18:0) + ATP + Octadecanoate (n-C18:0) -> AMP + Phosphatidylglycerol (dioctadecanoyl, n-C18:0) + Diphosphate  (cytosol)

9. Diacylglycerol kinase (n-C12:0)
   1,2-Diacyl-sn-glycerol (didodecanoyl, n-C12:0) + ATP -> ADP + H+ + 1,2-didodecanoyl-sn-glycerol 3-phosphate  (cytosol)

10. CDP-diacylglycerol synthetase (n-C12:0), EC 2.7.7.41
   CTP + H+ + 1,2-didodecanoyl-sn-glycerol 3-phosphate -> CDP-1,2-didodecanoylglycerol + Diphosphate  (cytosol)

11. Phosphatidylglycerol synthase (n-C12:0), EC 2.7.8.5
   CDP-1,2-didodecanoylglycerol + Glycerol 3-phosphate -> CMP + H+ + Phosphatidylglycerophosphate (didodecanoyl, n-C12:0)  (cytosol)

12. Phosphatidylglycerol phosphate phosphatase (n-C14:0), EC 3.1.3.27
   H2O + Phosphatidylglycerophosphate (didodecanoyl, n-C12:0) -> Phosphatidylglycerol (didodecanoyl, n-C12:0) + Phosphate  (cytosol)

13. Diacylglycerol kinase (n-C14:0)
   1,2-Diacyl-sn-glycerol (ditetradecanoyl, n-C14:0) + ATP -> ADP + H+ + 1,2-ditetradecanoyl-sn-glycerol 3-phosphate  (cytosol)

14. CDP-diacylglycerol synthetase (n-C14:0), EC 2.7.7.41
   CTP + H+ + 1,2-ditetradecanoyl-sn-glycerol 3-phosphate -> CDP-1,2-ditetradecanoylglycerol + Diphosphate  (cytosol)

15. Phosphatidylglycerol synthase (n-C14:0)
   CDP-1,2-ditetradecanoylglycerol + Glycerol 3-phosphate -> CMP + H+ + Phosphatidylglycerophosphate (ditetradecanoyl, n-C14:0)  (cytosol)

16. Phosphatidylglycerol phosphate phosphatase (n-C14:0)
   H2O + Phosphatidylglycerophosphate (ditetradecanoyl, n-C14:0) -> Phosphatidylglycerol (ditetradecanoyl, n-C14:0) + Phosphate  (cytosol)

17. Diacylglycerol kinase (n-C14:1)
   1,2-Diacyl-sn-glycerol (ditetradec-7-enoyl, n-C14:1) + ATP -> ADP + H+ + 1,2-ditetradec-7-enoyl-sn-glycerol 3-phosphate  (cytosol)

18. CDP-diacylglycerol synthetase (n-C14:1), EC 2.7.7.41
   CTP + H+ + 1,2-ditetradec-7-enoyl-sn-glycerol 3-phosphate -> CDP-1,2-ditetradec-7-enoylglycerol + Diphosphate  (cytosol)

19. Phosphatidylglycerol synthase (n-C14:1)
   CDP-1,2-ditetradec-7-enoylglycerol + Glycerol 3-phosphate -> CMP + H+ + Phosphatidylglycerophosphate (ditetradec-7-enoyl, n-C14:1)  (cytosol)

20. Phosphatidylglycerol phosphate phosphatase (n-C14:1)
   H2O + Phosphatidylglycerophosphate (ditetradec-7-enoyl, n-C14:1) -> Phosphatidylglycerol (ditetradec-7-enoyl, n-C14:1) + Phosphate  (cytosol)

21. Diacylglycerol kinase (n-C16:0), EC 2.7.1.107
   1,2-Diacyl-sn-glycerol (dihexadecanoyl, n-C16:0) + ATP -> ADP + H+ + 1,2-dihexadecanoyl-sn-glycerol 3-phosphate  (cytosol)

22. CDP-diacylglycerol synthetase (n-C16:0), EC 2.7.7.41
   CTP + H+ + 1,2-dihexadecanoyl-sn-glycerol 3-phosphate -> CDP-1,2-dihexadecanoylglycerol + Diphosphate  (cytosol)

23. Diacylglycerol kinase (n-C16:1)
   1,2-Diacyl-sn-glycerol (dihexadec-9-enoyl, n-C16:1) + ATP -> ADP + H+ + 1,2-dihexadec-9-enoyl-sn-glycerol 3-phosphate  (cytosol)

24. CDP-diacylglycerol synthetase (n-C16:1), EC 2.7.7.41
   CTP + H+ + 1,2-dihexadec-9-enoyl-sn-glycerol 3-phosphate -> CDP-1,2-dihexadec-9-enoylglycerol + Diphosphate  (cytosol)

25. Phosphatidylglycerol synthase (n-C16:1), EC 2.7.8.5
   CDP-1,2-dihexadec-9-enoylglycerol + Glycerol 3-phosphate -> CMP + H+ + Phosphatidylglycerophosphate (dihexadec-9-enoyl, n-C16:1)  (cytosol)

26. Phosphatidylglycerol phosphate phosphatase (n-C16:1), EC 3.1.3.27
   H2O + Phosphatidylglycerophosphate (dihexadec-9-enoyl, n-C16:1) -> Phosphatidylglycerol (dihexadec-9-enoyl, n-C16:1) + Phosphate  (cytosol)

27. Diacylglycerol kinase (n-C18:0)
   1,2-Diacyl-sn-glycerol (dioctadecanoyl, n-C18:0) + ATP -> ADP + H+ + 1,2-dioctadecanoyl-sn-glycerol 3-phosphate  (cytosol)

28. CDP-diacylglycerol synthetase (n-C18:0), EC 2.7.7.41
   CTP + H+ + 1,2-dioctadecanoyl-sn-glycerol 3-phosphate -> CDP-1,2-dioctadecanoylglycerol + Diphosphate  (cytosol)

29. Phosphatidylglycerol synthase (n-C18:0), EC 2.7.8.5
   CDP-1,2-dioctadecanoylglycerol + Glycerol 3-phosphate -> CMP + H+ + Phosphatidylglycerophosphate (dioctadecanoyl, n-C18:0)  (cytosol)

30. Diacylglycerol kinase (n-C18:1)
   1,2-Diacyl-sn-glycerol (dioctadec-11-enoyl, n-C18:1) + ATP -> ADP + H+ + 1,2-dioctadec-11-enoyl-sn-glycerol 3-phosphate  (cytosol)

31. CDP-diacylglycerol synthetase (n-C18:1), EC 2.7.7.41
   CTP + H+ + 1,2-dioctadec-11-enoyl-sn-glycerol 3-phosphate -> CDP-1,2-dioctadec-11-enoylglycerol + Diphosphate  (cytosol)

32. Phosphatidylglycerol synthase (n-C18:1), EC 2.7.8.5
   CDP-1,2-dioctadec-11-enoylglycerol + Glycerol 3-phosphate -> CMP + H+ + Phosphatidylglycerophosphate (dioctadec-11-enoyl, n-C18:1)  (cytosol)

33. Phosphatidylglycerol phosphate phosphatase (n-C18:1), EC 3.1.3.27
   H2O + Phosphatidylglycerophosphate (dioctadec-11-enoyl, n-C18:1) -> Phosphatidylglycerol (dioctadec-11-enoyl, n-C18:1) + Phosphate  (cytosol)

34. Glycerol 3 phosphate dehydrogenase  NAD, EC 1.1.1.8, 1.1.1.94
   Dihydroxyacetone phosphate + H+ + NADH <-> Glycerol 3-phosphate + NAD+  (cytosol)

35. Glycerophosphodiester phosphodiesterase (Glycerophosphoethanolamine), EC 3.1.4.2, 3.1.4.46
   Sn-Glycero-3-phosphoethanolamine + H2O -> Ethanolamine + Glycerol 3-phosphate + H+  (cytosol)

36. Glycerophosphodiester phosphodiesterase (Glycerophosphoglycerol), EC 3.1.4.46
   Glycerophosphoglycerol + H2O -> Glycerol 3-phosphate + Glycerol + H+  (cytosol)

37. Phosphatidylglycerol phosphate phosphatase (periplasm, n-C18:0), EC 3.1.3.27
   H2O + Phosphatidylglycerophosphate (dioctadecanoyl, n-C18:0) -> Phosphatidylglycerol (dioctadecanoyl, n-C18:0) + Phosphate  (periplasm)

38. Cardiolipin synthase (periplasmic, n-C18:0)
   2 Phosphatidylglycerol (dioctadecanoyl, n-C18:0) <-> Cardiolipin (tetraoctadecanoyl, n-C18:0) + Glycerol  (periplasm)
   Genes: bin2_SPAdes_re_assembly_contigs_fa_1

39. Cardiolipin hydrolase (periplasm, n-C18:0)
   Cardiolipin (tetraoctadecanoyl, n-C18:0) + H2O -> H+ + 1,2-dioctadecanoyl-sn-glycerol 3-phosphate + Phosphatidylglycerol (dioctadecanoyl, n-C18:0)  (periplasm)

40. Phosphatidate phosphatase (periplasmic, n-C18:0)
   H2O + 1,2-dioctadecanoyl-sn-glycerol 3-phosphate -> 1,2-Diacyl-sn-glycerol (dioctadecanoyl, n-C18:0) + Phosphate  (periplasm)

41. Phospholipase A1 (phosphatidylglycerol, n-C18:0) (periplasm)
   H2O + Phosphatidylglycerol (dioctadecanoyl, n-C18:0) -> 2-Acyl-sn-glycero-3-phosphoglycerol (n-C18:0) + H+ + Octadecanoate (n-C18:0)  (periplasm)

42. Cardiolipin synthase (periplasmic, n-C12:0)
   2 Phosphatidylglycerol (didodecanoyl, n-C12:0) <-> Cardiolipin (tetradodecanoyl, n-C12:0) + Glycerol  (periplasm)
   Genes: bin2_SPAdes_re_assembly_contigs_fa_1

43. Cardiolipin hydrolase (periplasm, n-C12:0)
   Cardiolipin (tetradodecanoyl, n-C12:0) + H2O -> H+ + 1,2-didodecanoyl-sn-glycerol 3-phosphate + Phosphatidylglycerol (didodecanoyl, n-C12:0)  (periplasm)

44. Phosphatidate phosphatase (periplasmic, n-C12:0)
   H2O + 1,2-didodecanoyl-sn-glycerol 3-phosphate -> 1,2-Diacyl-sn-glycerol (didodecanoyl, n-C12:0) + Phosphate  (periplasm)

45. Cardiolipin synthase (periplasmic, n-C14:0)
   2 Phosphatidylglycerol (ditetradecanoyl, n-C14:0) <-> Cardiolipin (tetratetradecanoyl, n-C14:0) + Glycerol  (periplasm)
   Genes: bin2_SPAdes_re_assembly_contigs_fa_1

46. Cardiolipin hydrolase (periplasm, n-C14:0)
   Cardiolipin (tetratetradecanoyl, n-C14:0) + H2O -> H+ + 1,2-ditetradecanoyl-sn-glycerol 3-phosphate + Phosphatidylglycerol (ditetradecanoyl, n-C14:0)  (periplasm)

47. Phosphatidate phosphatase (periplasmic, n-C14:0)
   H2O + 1,2-ditetradecanoyl-sn-glycerol 3-phosphate -> 1,2-Diacyl-sn-glycerol (ditetradecanoyl, n-C14:0) + Phosphate  (periplasm)

48. Cardiolipin synthase (periplasmic, n-C14:1)
   2 Phosphatidylglycerol (ditetradec-7-enoyl, n-C14:1) <-> Cardiolipin (tetratetradec-7-enoyl, n-C14:1) + Glycerol  (periplasm)
   Genes: bin2_SPAdes_re_assembly_contigs_fa_1

49. Cardiolipin hydrolase (periplasm, n-C14:1)
   Cardiolipin (tetratetradec-7-enoyl, n-C14:1) + H2O -> H+ + 1,2-ditetradec-7-enoyl-sn-glycerol 3-phosphate + Phosphatidylglycerol (ditetradec-7-enoyl, n-C14:1)  (periplasm)

50. Phosphatidate phosphatase (periplasmic, n-C14:1)
   H2O + 1,2-ditetradec-7-enoyl-sn-glycerol 3-phosphate -> 1,2-Diacyl-sn-glycerol (ditetradec-7-enoyl, n-C14:1) + Phosphate  (periplasm)

51. Cardiolipin synthase (periplasmic, n-C16:0)
   2 Phosphatidylglycerol (dihexadecanoyl, n-C16:0) <-> Cardiolipin (tetrahexadecanoyl, n-C16:0) + Glycerol  (periplasm)
   Genes: bin2_SPAdes_re_assembly_contigs_fa_1

52. Cardiolipin hydrolase (periplasm, n-C16:0)
   Cardiolipin (tetrahexadecanoyl, n-C16:0) + H2O -> H+ + 1,2-dihexadecanoyl-sn-glycerol 3-phosphate + Phosphatidylglycerol (dihexadecanoyl, n-C16:0)  (periplasm)

53. Phosphatidate phosphatase (periplasmic, n-C16:0), EC 3.1.3.4
   H2O + 1,2-dihexadecanoyl-sn-glycerol 3-phosphate -> 1,2-Diacyl-sn-glycerol (dihexadecanoyl, n-C16:0) + Phosphate  (periplasm)

54. Phospholipase A1 (phosphatidylglycerol, n-C16:0) (periplasm)
   H2O + Phosphatidylglycerol (dihexadecanoyl, n-C16:0) -> 2-Acyl-sn-glycero-3-phosphoglycerol (n-C16:0) + H+ + Hexadecanoate (n-C16:0)  (periplasm)

55. Cardiolipin synthase (periplasmic, n-C16:1)
   2 Phosphatidylglycerol (dihexadec-9-enoyl, n-C16:1) <-> Cardiolipin (tetrahexadec-9-enoyl, n-C16:1) + Glycerol  (periplasm)
   Genes: bin2_SPAdes_re_assembly_contigs_fa_1

56. Cardiolipin hydrolase (periplasm, n-C16:1)
   Cardiolipin (tetrahexadec-9-enoyl, n-C16:1) + H2O -> H+ + 1,2-dihexadec-9-enoyl-sn-glycerol 3-phosphate + Phosphatidylglycerol (dihexadec-9-enoyl, n-C16:1)  (periplasm)

57. Phosphatidate phosphatase (periplasmic, n-C16:1)
   H2O + 1,2-dihexadec-9-enoyl-sn-glycerol 3-phosphate -> 1,2-Diacyl-sn-glycerol (dihexadec-9-enoyl, n-C16:1) + Phosphate  (periplasm)

58. Cardiolipin synthase (periplasmic, n-C18:1)
   2 Phosphatidylglycerol (dioctadec-11-enoyl, n-C18:1) <-> Cardiolipin (tetraoctadec-11-enoyl, n-C18:1) + Glycerol  (periplasm)
   Genes: bin2_SPAdes_re_assembly_contigs_fa_1

59. Cardiolipin hydrolase (periplasm, n-C18:1)
   Cardiolipin (tetraoctadec-11-enoyl, n-C18:1) + H2O -> H+ + 1,2-dioctadec-11-enoyl-sn-glycerol 3-phosphate + Phosphatidylglycerol (dioctadec-11-enoyl, n-C18:1)  (periplasm)

60. Phosphatidate phosphatase (periplasmic, n-C18:1)
   H2O + 1,2-dioctadec-11-enoyl-sn-glycerol 3-phosphate -> 1,2-Diacyl-sn-glycerol (dioctadec-11-enoyl, n-C18:1) + Phosphate  (periplasm)

61. Phospholipase A1 (phosphatidylethanolamine, n-C12:0) (periplasm)
   H2O + Phosphatidylethanolamine (didodecanoyl, n-C12:0) -> 2-Acyl-sn-glycero-3-phosphoethanolamine (n-C12:0) + Dodecanoate (n-C12:0) + H+  (periplasm)

62. Phospholipase A1 (phosphatidylethanolamine, n-C14:0) (periplasm)
   H2O + Phosphatidylethanolamine (ditetradecanoyl, n-C14:0) -> 2-Acyl-sn-glycero-3-phosphoethanolamine (n-C14:0) + H+ + Tetradecanoate (n-C14:0)  (periplasm)

63. Phospholipase A1 (phosphatidylethanolamine, n-C14:1) (periplasm)
   H2O + Phosphatidylethanolamine (ditetradec-7-enoyl, n-C14:1) -> 2-Acyl-sn-glycero-3-phosphoethanolamine (n-C14:1) + H+ + Tetradecenoate (n-C14:1)  (periplasm)

64. Phospholipase A1 (phosphatidylethanolamine, n-C16:1) (periplasm)
   H2O + Phosphatidylethanolamine (dihexadec-9enoyl, n-C16:1) -> 2-Acyl-sn-glycero-3-phosphoethanolamine (n-C16:1) + H+ + Hexadecenoate (n-C16:1)  (periplasm)

Subsystem: Glycerophospholipid metabolism